One subsystem of AGORA 1.03 Citrobacter koseri ATCC BAA-895, a genome-scale metabolic model of Citrobacter koseri ATCC BAA-895: 8 reactions and 15 genes.

1. (5-Glutamyl)-peptide:amino-acid 5-glutamyltransferase
   L-3-Cyanoalanine + L-glutamate(1-) + H+ ⇌ gamma-Glutamyl-beta-cyanoalanine + H2O  (cytosol)
   Genes: 6666666.58943.peg.4189

2. (5-Glutamyl)-peptide:amino-acid 5-glutamyltransferase
   L-3-Cyanoalanine + L-glutamate(1-) + 2 H+ → gamma-Glutamyl-3-aminopropiononitrile + CO2 + H2O  (cytosol)
   Genes: 6666666.58943.peg.4189

3. Alanyl Aminopeptidase (Cys-Gly), EC 3.4.11.1, 3.4.11.2, 3.4.11.23
   L-cysteinylglycine + H2O → L-cysteine + Glycine  (cytosol)
   Genes: 6666666.58943.peg.221 or 6666666.58943.peg.355 or 6666666.58943.peg.2557 or (6666666.58943.peg.265 or 6666666.58943.peg.1960) or 6666666.58943.peg.1833 or 6666666.58943.peg.2757 or (6666666.58943.peg.3055 or 6666666.58943.peg.255)

4. Gamma-Glutamylcysteine Synthetase, EC 6.3.2.2
   ATP + L-cysteine + L-glutamate(1-) → ADP + gamma-L-Glutamyl-L-cysteine + H+ + phosphate  (cytosol)
   Genes: 6666666.58943.peg.3484

5. Glutathione Synthetase, EC 6.3.2.3
   ATP + gamma-L-Glutamyl-L-cysteine + Glycine → ADP + Reduced glutathione + H+ + phosphate  (cytosol)
   Genes: 6666666.58943.peg.3718

6. Glutathione Peroxidase
   2 Reduced glutathione + Hydrogen peroxide → Oxidized glutathione + 2 H2O  (cytosol)
   Genes: 6666666.58943.peg.1501

7. glutathione disulfide reductase
   2 Reduced glutathione + NADP+ ⇌ Oxidized glutathione + H+ + NADPH  (cytosol)
   Genes: 6666666.58943.peg.2812 or 6666666.58943.peg.4264

8. Gamma-glutamyltransferase
   L-cysteinylglycine + L-glutamate(1-) → Reduced glutathione + H2O  (cytosol)
   Genes: 6666666.58943.peg.4189

Genes: 6666666.58943.peg.4189, 6666666.58943.peg.221, 6666666.58943.peg.355, 6666666.58943.peg.2557, 6666666.58943.peg.265, 6666666.58943.peg.1960, 6666666.58943.peg.1833, 6666666.58943.peg.2757, 6666666.58943.peg.3055, 6666666.58943.peg.255, 6666666.58943.peg.3484, 6666666.58943.peg.1501, 6666666.58943.peg.2812, 6666666.58943.peg.4264, 6666666.58943.peg.3718

Subsystem: Glutathione metabolism